SRR9220443.asm1 (Gibbons-Lab/2021_microbiome_course_data): Alternate Carbon Metabolism
Organism: an organism or community that the file does not name
98 reactions and 73 genes.
The model file names no subsystems; reactions are grouped by the subsystem or pathway that their identifiers have in BiGG, VMH, KEGG or MetaCyc, so a group may be only a fragment of its pathway.

- (S)-Propane-1,2-diol [extracellular space] <-> (S)-Propane-1,2-diol [cytosol]. S-Propane-1,2-diol facilitated transport, encoded by k141_0_37.
- H+ + L-Lactaldehyde + NADH <-> (S)-Propane-1,2-diol + NAD+ in the cytosol. Lacaldehyde reductase (S-propane-1,2-diol forming) (EC 1.1.1.77), encoded by k141_17_33 or k141_20_50 or k141_20_58 or k141_24_83.
- 2-dehydro-3-deoxy-D-arabinonate <-> Glycolaldehyde + Pyruvate in the cytosol. 2-dehydro-3-deoxy-D-arabinonate Aldolase, encoded by k141_23_21.
- 1,4-alpha-D-glucan -> Maltohexaose in the periplasm. Alpha-amylase (periplasm), encoded by k141_19_15.
- Arbutin 6-phosphate + H2O -> D-Glucose 6-phosphate + Hydroquinone in the cytosol. Arbutin 6-phosphate glucohydrolase (EC 3.2.1.86), encoded by k141_6_6.
- D-Glucose 1-phosphate <-> D-Glucose 6-phosphate in the cytosol. Phosphoglucomutase (EC 5.4.2.2, 5.4.2.5, 5.4.2.8), encoded by k141_18_10 or k141_23_3 or k141_24_126.
- N-acetylmuramate 6-phosphate + H2O -> N-Acetyl-D-glucosamine 6-phosphate + D-Lactate in the cytosol. N-acetylmuramate 6-phosphate hydrolase (EC 4.2.1.126), no gene assigned.
- N-Acetyl-D-glucosamine 6-phosphate + H2O -> Acetate + D-Glucosamine 6-phosphate in the cytosol. N-acetylglucosamine-6-phosphate deacetylase (EC 3.5.1.25), encoded by k141_8_27.
- D-Glucosamine 6-phosphate + H2O -> D-Fructose 6-phosphate + Ammonium in the cytosol. Glucosamine-6-phosphate deaminase (EC 3.5.99.6), encoded by k141_8_28.
- D-Fructose 6-phosphate + H2O -> D-Fructose + Phosphate in the cytosol. D-fructose 6-phosphate phosphatase, encoded by k141_16_21 or k141_17_149.
- ATP + D-Fructose -> ADP + D-Fructose 6-phosphate + H+ in the cytosol. Hexokinase (D-fructose:ATP) (EC 2.7.1.1, 2.7.1.4), encoded by k141_0_31 or k141_8_30 or k141_8_34.
- D-Mannose 6-phosphate <-> D-Fructose 6-phosphate in the cytosol. Mannose-6-phosphate isomerase (EC 5.3.1.8), encoded by k141_20_282 or k141_20_324.
- NAD+ + D-Sorbitol 6-phosphate <-> D-Fructose 6-phosphate + H+ + NADH in the cytosol. Sorbitol-6-phosphate dehydrogenase (EC 1.1.1.140), no gene assigned.
- D-Glucose <-> D-Fructose in the cytosol. Xylose isomerase (EC 5.3.1.5), encoded by k141_24_47.
- N-Acetyl-D-mannosamine 6-phosphate <-> N-Acetyl-D-glucosamine 6-phosphate in the cytosol. N-acetylmannosamine 6-phosphate epimerase (EC 5.1.3.9), no gene assigned.
- Adenosine + H2O -> Adenine + D-Ribose in the cytosol. Adenosine hydrolase (EC 3.2.2.1, 3.2.2.7, 3.2.2.8), encoded by k141_20_59.
- ATP + D-Ribose -> ADP + H+ + Alpha-D-Ribose 5-phosphate in the cytosol. Ribokinase (EC 2.7.1.15), encoded by k141_0_31.
- Alpha-D-Ribose 1-phosphate <-> Alpha-D-Ribose 5-phosphate in the cytosol. Phosphopentomutase (EC 5.4.2.2, 5.4.2.7), encoded by k141_23_3 or k141_24_126.
- H2O + Alpha-D-Ribose 5-phosphate -> Phosphate + D-Ribose in the cytosol. Ribose 5-phosphate phosphatase, encoded by k141_16_21 or k141_17_149.
- Methanol + NAD+ <-> Formaldehyde + H+ + NADH in the cytosol. Alcohol dehydrogenase (methanol) (EC 1.1.1.244), encoded by k141_17_33 or k141_20_50 or k141_24_83.
- D-Glyceraldehyde + H+ + NADH <-> Glycerol + NAD+ in the cytosol. Alcohol dehydrogenase (glycerol) (EC 1.1.1.21, 1.1.1.72), encoded by k141_17_33 or k141_20_58 or k141_24_170 or k141_24_83.
- Butanol + NAD+ <-> Butanal + H+ + NADH in the cytosol. Alcohol dehydrogenase (butanol) (EC 1.1.1.-), encoded by k141_24_170 or k141_24_83.
- Butanal + H2O + NAD+ -> Butyrate (n-C4:0) + 2 H+ + NADH in the cytosol. Aldehyde dehydrogenase (butanal, NAD), no gene assigned.
- H2O + NAD+ + Phenylacetaldehyde <-> 2 H+ + NADH + Phenylacetic acid in the cytosol. Aldehyde dehydrogenase (phenylacetaldehyde, NAD) (EC 1.2.1.39, 1.2.1.5), no gene assigned.
- N-Acetyl-D-mannosamine + ATP -> N-Acetyl-D-mannosamine 6-phosphate + ADP + H+ in the cytosol. N-acetyl-D-mannosamine kinase (EC 2.7.1.60), encoded by k141_24_37 or k141_24_54 or k141_8_34.
- L-Arabinose <-> L-Ribulose in the cytosol. L-arabinose isomerase (EC 5.3.1.4, 5.3.1.5), encoded by k141_0_98.
- ATP + L-Ribulose -> ADP + H+ + L-Ribulose 5-phosphate in the cytosol. L-ribulokinase (L-ribulose) (EC 2.7.1.16), encoded by k141_0_96.
- L-Ribulose 5-phosphate <-> D-Xylulose 5-phosphate in the cytosol. L-ribulose-phosphate 4-epimerase (EC 5.1.3.4), encoded by k141_0_97 or k141_17_109.
- L-ascorbate-6-phosphate + H2O -> 3-keto-L-gulonate-6-phosphate + H+ in the cytosol. L-ascorbate 6-phosphate lactonase (EC 3.1.1.-), no gene assigned.
- 3-keto-L-gulonate-6-phosphate + H+ -> CO2 + L-Xylulose 5-phosphate in the cytosol. 3-keto-L-gulonate 6-phosphate decarboxylase (EC 4.1.1.85), no gene assigned.
- L-Xylulose 5-phosphate -> L-Ribulose 5-phosphate in the cytosol. L-xylulose 5-phosphate 3-epimerase (EC 5.-.-.-, 5.1.3.22), no gene assigned.
- 6-Phospho-beta-D-glucosyl-(1,4)-D-glucose + H2O -> D-Glucose 6-phosphate + D-Glucose in the cytosol. 6-phospho-beta-glucosidase, encoded by k141_6_6.
- Cyclic diguanosine monophosphate + H2O -> 5-Phosphoguanylyl(3->5)guanosine + H+ in the cytosol. 3,5-cyclic-nucleotide phosphodiesterase, encoded by k141_20_113 or k141_21_43 or k141_24_84.
- Cytidine + H2O -> Cytosine + D-Ribose in the cytosol. Cytidine hydrolase (EC 3.2.2.3, 3.2.2.8), encoded by k141_20_59.
- Diacetylchitobiose-6-phosphate + H2O -> N-Acetyl-D-glucosamine 6-phosphate + N-Acetyl-D-glucosamine in the cytosol. Diacetylchitobiose-6-phosphate hydrolase, no gene assigned.
- 2-Dehydro-3-deoxy-D-gluconate + ATP -> 2-Dehydro-3-deoxy-D-gluconate 6-phosphate + ADP + H+ in the cytosol. 2-dehydro-3-deoxygluconokinase (EC 2.7.1.178, 2.7.1.45), encoded by k141_16_122.
- Dihydroxyacetone + Phosphoenolpyruvate -> Dihydroxyacetone phosphate + Pyruvate in the cytosol. Dihydroxyacetone phosphotransferase (EC 2.7.1.121), encoded by k141_24_328.
- L-Fuculose 1-phosphate <-> Dihydroxyacetone phosphate + L-Lactaldehyde in the cytosol. L-fuculose 1-phosphate aldolase (EC 4.1.2.17), encoded by k141_0_97.
- Glycerol 3-phosphate + NADP+ <-> Dihydroxyacetone phosphate + H+ + NADPH in the cytosol. Glycerol-3-phosphate dehydrogenase (NADP) (EC 1.1.1.94), encoded by k141_24_310.
- H+ + L-Lactaldehyde + NADPH -> (S)-Propane-1,2-diol + NADP+ in the cytosol. Lacaldehyde reductase (S-propane-1,2-diol forming), encoded by k141_17_33.
- 2,5-diketo-D-gluconate + H+ + NADPH -> 2-Dehydro-L-gulonate + NADP+ in the cytosol. 2,5-diketo-D-gluconate reductase, encoded by k141_21_45 or k141_24_270.
- 2-Dehydro-L-gulonate + H+ + NADH -> D-Gluconate + NAD+ in the cytosol. 2-Dehydro-L-gulonate reductase to gluconate (NADH), no gene assigned.
- D-Gluconate + NAD+ <-> 5-Dehydro-D-gluconate + H+ + NADH in the cytosol. 5-keto-D-gluconate 5-reductase, no gene assigned.
- 5-Dehydro-D-gluconate + H+ + NADH <-> L-Idonate + NAD+ in the cytosol. L-idonate 5-dehydrogenase (EC 1.1.1.264, 1.1.1.366), no gene assigned.
- ATP + D-Gluconate -> 6-Phospho-D-gluconate + ADP + H+ in the cytosol. Gluconokinase (EC 2.7.1.12), encoded by k141_0_96 or k141_24_295.
- 6-Phospho-D-gluconate + H2O -> D-Gluconate + Phosphate in the cytosol. Phosphogluconate phosphatase, encoded by k141_18_10.
- ATP + Deoxyribose -> 2-Deoxy-D-ribose 5-phosphate + ADP + H+ in the cytosol. Deoxyribokinase (EC 2.7.1.15), encoded by k141_0_31.
- 2-Deoxy-D-ribose 5-phosphate -> Acetaldehyde + Glyceraldehyde 3-phosphate in the cytosol. Deoxyribose-phosphate aldolase (EC 4.1.2.4), no gene assigned.
- D-Fructose 1-phosphate + H2O -> D-Fructose + Phosphate in the cytosol. D-fructose 1-phosphate phosphatase, encoded by k141_16_21 or k141_17_149.
- H2O + Sucrose 6-phosphate -> D-Fructose + D-Glucose 6-phosphate in the cytosol. Beta-fructofuranosidase (EC 3.2.1.26), encoded by k141_16_188.
- Glycerol 2-phosphate + H2O -> Glycerol + Phosphate in the periplasm. Glycerol 2-phosphate phosphatase (periplasmic) (EC 3.1.3.19), encoded by k141_18_17.
- H2O + Melibiose -> D-Galactose + D-Glucose in the cytosol. A-galactosidase (melibiose) (EC 3.2.1.22), encoded by k141_13_10 or k141_18_31 or k141_21_33.
- ATP + D-Galactose <-> ADP + Alpha-D-Galactose 1-phosphate + H+ in the cytosol. Galactokinase (EC 2.7.1.6), encoded by k141_4_20.
- Alpha-D-Galactose 1-phosphate + UDPglucose <-> D-Glucose 1-phosphate + UDPgalactose in the cytosol. UDPglucose--hexose-1-phosphate uridylyltransferase (EC 2.7.7.12), encoded by k141_4_19.
- Maltopentaose + Phosphate <-> D-Glucose 1-phosphate + Maltotetraose in the cytosol. Maltodextrin phosphorylase (maltopentaose) (EC 2.4.1.1), encoded by k141_19_54.
- Maltohexaose + Phosphate <-> D-Glucose 1-phosphate + Maltopentaose in the cytosol. Maltodextrin phosphorylase (maltohexaose) (EC 2.4.1.1), encoded by k141_19_54.
- Maltoheptaose + Phosphate <-> D-Glucose 1-phosphate + Maltohexaose in the cytosol. Maltodextrin phosphorylase (maltoheptaose) (EC 2.4.1.1), encoded by k141_19_54.
- Maltose + Maltohexaose -> D-Glucose + Maltoheptaose in the cytosol. Amylomaltase (maltohexaose) (EC 2.4.1.25), encoded by k141_18_32 or k141_24_179.
- H2O + Maltoheptaose -> D-Glucose + Maltohexaose in the cytosol. Maltodextrin glucosidase (maltoheptaose) (EC 3.2.1.20), encoded by k141_13_5 or k141_18_31 or k141_21_33.
- H2O + Maltohexaose -> D-Glucose + Maltopentaose in the cytosol. Maltodextrin glucosidase (maltohexaose) (EC 3.2.1.20), encoded by k141_13_5 or k141_18_31 or k141_21_33.
- Maltose + Maltopentaose -> D-Glucose + Maltohexaose in the cytosol. Amylomaltase (maltopentaose) (EC 2.4.1.25), encoded by k141_18_32 or k141_24_179.
- H2O + Maltopentaose -> D-Glucose + Maltotetraose in the cytosol. Maltodextrin glucosidase (maltopentaose) (EC 3.2.1.20, 3.2.1.74), encoded by k141_13_5 or k141_18_31 or k141_21_33.
- Maltose + Maltotetraose -> D-Glucose + Maltopentaose in the cytosol. Amylomaltase (maltotetraose) (EC 2.4.1.25), encoded by k141_18_32 or k141_24_179.
- H2O + Maltotetraose -> D-Glucose + Maltotriose in the cytosol. Maltodextrin glucosidase (maltotetraose), encoded by k141_13_5 or k141_18_31 or k141_21_33.
- Maltose + Maltotriose -> D-Glucose + Maltotetraose in the cytosol. Amylomaltase (maltotriose) (EC 2.4.1.25), encoded by k141_18_32 or k141_24_179.
- H2O + Maltotriose -> D-Glucose + Maltose in the cytosol. Maltodextrin glucosidase (maltotriose) (EC 3.2.1.20), encoded by k141_13_5 or k141_18_31 or k141_21_33.
- Trehalose <-> Maltose in the cytosol. Maltose trehalose isomerase (EC 5.4.99.16), encoded by k141_13_5 or k141_18_39 or k141_19_15.
- UDPglucose <-> UDPgalactose in the cytosol. UDPglucose 4-epimerase (EC 5.1.3.2), encoded by k141_0_13 or k141_24_94.
- Galactitol 1-phosphate + NAD+ <-> H+ + NADH + D-Tagatose 6-phosphate in the cytosol. Galactitol-1-phosphate dehydrogenase (EC 1.1.1.251), encoded by k141_17_33.
- (3S)-3-Hydroxyadipyl-CoA + NAD+ <-> H+ + NADH + 3-Oxoadipyl-CoA in the cytosol. 3-hydroxyadipyl-CoA dehydrogenase (NAD+) (EC 1.1.1.157, 1.1.1.35), encoded by k141_20_239.
- Hydroxypyruvate <-> 2-Hydroxy-3-oxopropanoate in the cytosol. Hydroxypyruvate isomerase (EC 5.3.1.22), no gene assigned.
- H+ + Hydroxypyruvate + NADH -> (R)-Glycerate + NAD+ in the cytosol. Hydroxypyruvate reductase (NADH) (EC 1.1.1.26, 1.1.1.29, 1.1.1.81), encoded by k141_16_138 or k141_16_143 or k141_24_182.
- H+ + Hydroxypyruvate + NADPH -> (R)-Glycerate + NADP+ in the cytosol. Hydroxypyruvate reductase (NADPH) (EC 1.1.1.79, 1.1.1.81), encoded by k141_16_138 or k141_24_182.
- H2O + Lactose -> D-Galactose + D-Glucose in the cytosol. B-galactosidase (EC 3.2.1.108, 3.2.1.23), encoded by k141_10_1 or k141_16_230 or k141_16_245 or k141_18_1 or k141_20_2.
- H2O + Lactose -> D-Galactose + D-Glucose in the periplasm. B-galactosidase (EC 3.2.1.108, 3.2.1.23), encoded by k141_16_234.
- D-Malate + NAD+ -> CO2 + NADH + Pyruvate in the cytosol. Malate decarboxylating oxidoreductase (decarboxylating) (EC 1.1.1.83), encoded by k141_4_11.
- FAD + Isovaleryl-CoA <-> 3-Methylbut-2-enoyl-CoA + FADH2 in the cytosol. 3-Methylbutanoyl-CoA:(acceptor) 2,3-oxidoreductase (EC 1.3.8.4, 1.3.8.7, 1.3.99.10), no gene assigned.
- 2-Methylcitrate -> Cis-2-Methylaconitate + H2O in the cytosol. 2-methylcitrate dehydratase (EC 4.2.1.79), no gene assigned.
- Cis-2-Methylaconitate + H2O <-> Methylisocitrate in the cytosol. 2-methylisocitrate dehydratase (EC 4.2.1.99), encoded by k141_16_80.
- H+ + (S)-Methylmalonyl-CoA -> CO2 + Propanoyl-CoA in the cytosol. Methylmalonyl-CoA decarboxylase (EC 4.1.1.41, 4.1.1.9), encoded by k141_24_239.
- Phosphate + Propanoyl-CoA -> CoA + Propanoyl phosphate in the cytosol. Phosphate acetyltransferase (EC 2.3.1.222, 2.3.1.8), encoded by k141_20_252.
- ADP + Propanoyl phosphate <-> ATP + Propionate (n-C3:0) in the cytosol. Propionate kinase (EC 2.7.2.15), encoded by k141_20_253.
- 2-Oxobutanoate + CoA -> Formate + Propanoyl-CoA in the cytosol. 2-Oxobutanoate formate lyase (EC 2.3.1.54), encoded by k141_16_17 or (k141_16_16 and k141_16_17).
- Formyl-CoA(4-) + Oxalate <-> Formate + Oxalyl-CoA in the cytosol. Formyl-CoA Transferase (EC 2.8.3.16), encoded by k141_0_72.
- H+ + Oxalyl-CoA -> CO2 + Formyl-CoA(4-) in the cytosol. Oxalyl-CoA decarboxylase (EC 4.1.1.8), encoded by k141_0_70.
- 2-Phosphoglycolate + H2O -> Glycolate + Phosphate in the cytosol. Phosphoglycolate phosphatase (EC 3.1.3.18), encoded by k141_17_149 or k141_18_10.
- D-Mannose 1-phosphate <-> D-Mannose 6-phosphate in the cytosol. Phosphomannomutase (EC 5.4.2.8), encoded by k141_20_282 or k141_23_3 or k141_24_126.
- H2O + D-Mannose 6-phosphate -> D-Mannose + Phosphate in the cytosol. Mannose 6-phosphate phosphatase, encoded by k141_16_21.
- ATP + D-Mannose -> ADP + H+ + D-Mannose 6-phosphate in the cytosol. Hexokinase (D-mannose:ATP) (EC 2.7.1.1, 2.7.1.7), encoded by k141_8_30.
- H+ + D-Lactaldehyde + NADPH -> (R)-Propane-1,2-diol + NADP+ in the cytosol. Propane-1,2-diol:NADP+ 1-oxidoreductase (EC 1.1.1), encoded by k141_17_33 or k141_21_45.
- H2O + Alpha-D-Ribose 5-phosphate -> Phosphate + D-Ribose in the periplasm. Ribose 5-phosphate phosphatase, encoded by k141_18_17.
- H2O + D-Ribulose 5-phosphate -> Phosphate + D-Ribulose in the cytosol. Ribulose-5-Phosphate Phosphatase, encoded by k141_17_149.
- H2O + Sucrose -> D-Fructose + D-Glucose in the cytosol. Sucrose hydrolyzing enzyme (EC 2.4.1.10, 2.4.1.4, 2.4.1.9, 3.2.1.10, 3.2.1.20, 3.2.1.26, 3.2.1.48), encoded by k141_13_5 or k141_16_188.
- 2-Oxoglutarate + O2 + Taurine -> Aminoacetaldehyde + CO2 + H+ + Sulfite + Succinate in the cytosol. Taurine dioxygenase (EC 1.14.11.17), no gene assigned.
- H2O + Alpha,alpha'-Trehalose 6-phosphate -> D-Glucose 6-phosphate + D-Glucose in the cytosol. Trehalose-6-phosphate hydrolase (EC 3.2.1.122, 3.2.1.93), encoded by k141_13_5.
- H2O + Uridine -> D-Ribose + Uracil in the cytosol. Uridine hydrolase (EC 3.2.2.3), encoded by k141_20_59.
- D-Xylose <-> D-Xylulose in the cytosol. Xylose isomerase (EC 5.3.1.5), encoded by k141_24_47.
- ATP + D-Xylulose -> ADP + H+ + D-Xylulose 5-phosphate in the cytosol. Xylulokinase (EC 2.7.1.17), encoded by k141_0_96 or k141_24_38 or k141_24_55.